Reactions with no subsystem in Amazonia massiliensis MS4
Subsystem of AGORA2 Amazonia massiliensis MS4, a genome-scale metabolic model of Amazonia massiliensis MS4, version 2.01. It holds 8 reactions and 10 genes.

reaction | equation | compartment | EC | gene rule | PMID
ATP synthase (four protons for one ATP) | ADP [cytosol] + 4 H+ [extracellular space] + phosphate [cytosol] => ATP [cytosol] + H2O [cytosol] + 3 H+ [cytosol] | several | 3.6.3.14 | unknown gene and Amazonia_massiliensis_MS4.RAST.CDS.179 and unknown genes and Amazonia_massiliensis_MS4.RAST.CDS.178 and unknown genes and Amazonia_massiliensis_MS4.RAST.CDS.177 and unknown gene | -
cytochrome oxidase bd (ubiquinol-8: 2 protons) | 2 H+ [cytosol] + 0.5 O2 [cytosol] + Ubiquinol-8 [cytosol] => H2O [cytosol] + 2 H+ [extracellular space] + Ubiquinone-8 [cytosol] | several | 1.10.3.14 | unknown genes and (Amazonia_massiliensis_MS4.RAST.CDS.664 or Amazonia_massiliensis_MS4.RAST.CDS.314 or Amazonia_massiliensis_MS4.RAST.CDS.311) and Amazonia_massiliensis_MS4.RAST.CDS.310 | -
NADH dehydrogenase (menaquinone-8 & 0 protons) | H+ + Menaquinone 8 + NADH => Menaquinol 8 + NAD+ | cytosol | 1.6.5.3 | Amazonia_massiliensis_MS4.RAST.CDS.2448 | -
NADH dehydrogenase (ubiquinone-8 ) | H+ + NADH + Ubiquinone-8 => NAD+ + Ubiquinol-8 | cytosol | 1.6.5.3 | Amazonia_massiliensis_MS4.RAST.CDS.2448 | -
NADH dehydrogenase (demethylmenaquinone-8 & 0 protons) | 2-Demethylmenaquinone 8 + H+ + NADH => 2-Demethylmenaquinol 8 + NAD+ | cytosol | 1.6.5.3 | Amazonia_massiliensis_MS4.RAST.CDS.2448 | -
nitrite Reductase (NADH) | 5 H+ + 3 NADH + Nitrite => 2 H2O + 3 NAD+ + Ammonium | cytosol | 1.7.1.15 | Amazonia_massiliensis_MS4.RAST.CDS.3395 or Amazonia_massiliensis_MS4.RAST.CDS.3394 | -
Nitrite reductase (NADP) | 5 H+ + 3 NADPH + Nitrite => 2 H2O + 3 NADP+ + Ammonium | cytosol | 1.7.1.4 | Amazonia_massiliensis_MS4.RAST.CDS.3395 or Amazonia_massiliensis_MS4.RAST.CDS.3394 | -
bio1 | 0.00793966 10-Formyltetrahydrofolate + 0.00793966 2-Demethylmenaquinone 8 + 0.00793966 5-Methyltetrahydrofolate + 0.00793966 acyl carrier protein + 0.00180606 Peptidoglycan polymer (n subunits) + 0.00793966 Adenosylcobalamin + 0.00180606 Anteisoheptadecanoyllipoteichoic acid (n=24), linked, unsubstituted + 0.00180606 Anteisoheptadecanoyllipoteichoic acid (n=24), linked, N-acetyl-D-glucosamine + 0.00180606 Anteisoheptadecanoyllipoteichoic acid (n=24), linked, D-alanine substituted + 0.00180606 Anteisoheptadecanoyllipoteichoic acid (n=24), linked, glucose substituted + 0.267561 L-alanine + 0.00793966 S-Adenosyl-L-methionine + 0.193398 L-arginine + 0.148326 L-asparagine + 0.148326 L-aspartate + 41.2914 ATP + 0.00793966 calcium(2+) + 0.00793966 Chloride + 0.00858713 cardiolipin (tetraoctadecanoyl, n-C18:0) + 0.00858713 cardiolipin (14-methyl-hexadecanoyl, anteiso-C17) + 0.00858713 cardiolipin (15-methyl-hexadecanoyl, iso-C17) + 0.00793966 CoA + 0.00793966 Co2+ + 0.0261242 CTP + 0.00793966 Cu2+ + 0.056954 L-cysteine + 0.0130778 dATP + 0.0137953 dCTP + 0.0137953 dGTP + DNA replication + 0.0130778 dTTP + 0.00793966 FAD + 0.00793966 Fe2+ + 0.00793966 Fe3+ + 0.261005 L-glutamine + 0.261005 L-glutamate + 0.409331 Glycine + 0.00180606 glycerol teichoic acid (n=45), linked, unsubstituted + 0.00180606 glycerol teichoic acid (n=45), linked, D-ala substituted + 0.00180606 glycerol teichoic acid (n=45), linked, glucose substituted + 0.00793966 Reduced glutathione + 0.0424026 GTP + 41.257 H+ + 0.0819482 L-histidine + 0.00180606 Isoheptadecanoyllipoteichoic acid (n=24), linked, unsubstituted + 0.00180606 Isoheptadecanoyllipoteichoic acid (n=24), linked, N-acetyl-D-glucosamine + 0.00180606 Isoheptadecanoyllipoteichoic acid (n=24), linked, D-alanine substituted + 0.00180606 Isoheptadecanoyllipoteichoic acid (n=24), linked, glucose substituted + 0.270429 L-isoleucine + 0.00793966 potassium + 0.34746 L-leucine + 0.323695 L-lysine + 0.113498 L-methionine + 0.00793966 magnesium + 0.00793966 Mn2+ + 0.00793966 Menaquinone 8 + 0.00793966 NAD+ + 0.00793966 NADP+ + 0.00858713 phosphatidylethanolamine (dioctadecanoyl, n-C18:0) + 0.00858713 Phosphatidylethanolamine (14-methyl-hexadecanoyl, anteiso-C17) + 0.00858713 Phosphatidylethanolamine (15-methyl-hexadecanoyl, iso-C17) + 0.00858713 Phosphatidylglycerol (dioctadecanoyl, n-C18:0) + 0.00858713 Phosphatidylglycerol (14-methyl-hexadecanoyl, anteiso-C17) + 0.00858713 Phosphatidylglycerol (15-methyl-hexadecanoyl, iso-C17) + 0.176189 L-phenylalanine + 0.00793966 Protoheme + 0.161028 L-proline + Protein biosynthesis + 0.00793966 Putrescine + 0.00793966 Pyridoxal 5-phosphate + 0.00793966 Ubiquinone-8 + 0.00793966 Riboflavin + RNA transcription + 0.216753 L-serine + 0.00793966 Siroheme + 0.00793966 sulfate + 0.00793966 Spermidine + 0.00180606 Stearoyllipoteichoic acid (n=24), linked, unsubstituted + 0.00180606 Stearoyllipoteichoic acid (n=24), linked, N-acetyl-D-glucosamine + 0.00180606 Stearoyllipoteichoic acid (n=24), linked, D-alanine substituted + 0.00180606 Stearoyllipoteichoic acid (n=24), linked, glucose substituted + 0.00180606 minor teichoic acid (acetylgalactosamine glucose phosphate, n=30) + 0.00793966 5,6,7,8-Tetrahydrofolate + 0.00793966 Thiamine diphosphate + 0.186842 L-threonine + 0.0544956 L-tryptophan + 0.11104 L-tyrosine + 0.00180606 Undecaprenyl diphosphate + 0.0282247 UTP + 0.307716 L-valine + 0.00793966 Zinc => 0.00722423 Peptidoglycan polymer (n-1 subunits) + 41.257 ADP + 0.00793966 apoprotein + Produced biomass + 0.00793966 Cobinamide + 0.00793966 5,6-Dimethylbenzimidazole + 45.354 H2O + 41.2491 phosphate + 0.184892 Diphosphate | cytosol | - | - | -